One subsystem of Acidaminococcus fermentans DSM 20731 (complicatedZ/CGP), a genome-scale metabolic model of Acidaminococcus fermentans DSM 20731: 25 reactions and 20 genes.
The model file names no subsystems; reactions are grouped by the subsystem or pathway that their identifiers have in BiGG, VMH, KEGG or MetaCyc, so a group may be only a fragment of its pathway.

1. Myo-Inositol 4-Phosphatase, EC 3.1.3.25
   H2O + 1D-myo-inositol 4-phosphate(2-) => myo-inositol + phosphate  (cytosol)
   Genes: DJ41_RS11920
   Rhea 30738; KEGG R01186; MetaNetX MNXR101579

2. S-Adenosyl-L-methionine:myo-inositol 1-O-methyltransferase
   S-Adenosyl-L-methionine + myo-inositol => 1-O-Methyl-myo-inositol + S-Adenosyl-L-homocysteine + H+  (cytosol)
   Genes: WP_019658760.1

3. S-Adenosyl-L-methionine:myo-inositol 1-O-methyltransferase
   1-O-Methyl-myo-inositol + S-Adenosyl-L-homocysteine + H+ => S-Adenosyl-L-methionine + myo-inositol  (cytosol)
   Genes: WP_019658760.1

4. 1-Phosphatidyl-1D-Myo-Inositol-3, 4-Bisphosphate 4-Phosphohydrolase, EC 3.1.3.66
   H2O + 1-phosphatidyl-1D-myo-inositol 3,4-bisphosphate(5-) => 1-phosphatidyl-1D-myo-inositol 3-phosphate(3-) + phosphate  (cytosol)
   Genes: HMPREF0015_RS09740
   Rhea 17196; KEGG R07299

5. RE3270C
   H2O + 1-phosphatidyl-1D-myo-inositol 3-phosphate(3-) => 1-phosphatidyl-1D-myo-inositol(1-) + phosphate  (cytosol)
   Genes: YP_003612920.1

6. RE3270C
   1-phosphatidyl-1D-myo-inositol(1-) + phosphate => H2O + 1-phosphatidyl-1D-myo-inositol 3-phosphate(3-)  (cytosol)
   Genes: YP_003612920.1

7. Inositol-1, 4, 5-Trisphosphate 3-Kinase
   ATP + 1D-myo-inositol 1,4,5-trisphosphate(6-) => ADP + H+ + 1D-myo-inositol 1,3,4,5-tetrakisphosphate(8-)  (cytosol)
   Genes: WP_004639311.1 or HMPREF0015_RS09225
   MetaNetX MNXR101564

8. Inositol-1, 3, 4, 5-Trisphosphate 5-Phosphatase
   H2O + 1D-myo-inositol 1,3,4,5-tetrakisphosphate(8-) => 1D-myo-inositol 1,3,4-trisphosphate(6-) + phosphate  (cytosol)
   Genes: WP_000589409.1
   MetaNetX MNXR100889

9. ATP:1D-Myo-Inositol-1, 3, 4-Trisphosphate 5-Phosphotransferase, EC 2.7.1.159
   ATP + 1D-myo-inositol 1,3,4-trisphosphate(6-) => ADP + H+ + 1D-myo-inositol 1,3,4,5-tetrakisphosphate(8-)  (cytosol)
   Genes: BBBR_RS08070
   Rhea 13256; KEGG R03428

10. Inositol-1, 3, 4-Trisphosphate 6-Kinase, EC 2.7.1.134
   ATP + 1D-myo-inositol 1,3,4-trisphosphate(6-) => ADP + H+ + myo-inositol 1,3,4,6-tetrakisphosphate(8-)  (cytosol)
   Genes: BBBR_RS08070

11. ATP:1D-Myo-Inositol-1, 3, 4, 6-Tetrakisphosphate 5-Phosphotransferase, EC 2.7.1.140
   ATP + myo-inositol 1,3,4,6-tetrakisphosphate(8-) => ADP + H+ + myo-inositol 1,3,4,5,6-pentakisphosphate(10-)  (cytosol)
   Genes: M018_RS0112175
   Rhea 12720; KEGG R03478

12. myo-Inositol-hexakisphosphate 6-phosphohydrolase
   myo-inositol 1,3,4,5,6-pentakisphosphate(10-) + phosphate => H2O + myo-inositol hexakisphosphate(12-)  (cytosol)
   Genes: HMPREF0015_RS12690 or HMPREF0015_RS11290 or WP_005087273.1 or HMPREF0015_RS03165 or WP_004640546.1 or WP_004639982.1 or HMPREF0015_RS00595

13. myo-Inositol-hexakisphosphate 6-phosphohydrolase
   H2O + myo-inositol hexakisphosphate(12-) => myo-inositol 1,3,4,5,6-pentakisphosphate(10-) + phosphate  (cytosol)
   Genes: HMPREF0015_RS12690 or HMPREF0015_RS11290 or WP_005087273.1 or HMPREF0015_RS03165 or WP_004640546.1 or WP_004639982.1 or HMPREF0015_RS00595

14. Inositol-3, 4-Bisphosphate 4-Phosphatase, EC 3.1.3.66
   H2O + 1D-myo-Inositol 3,4-bisphosphate => 1D-myo-inositol 3-phosphate(2-) + phosphate  (cytosol)
   Genes: HMPREF0015_RS09740
   MetaNetX MNXR100776

15. Myo-Inositol 3-Phosphatase, EC 3.1.3.25
   H2O + 1D-myo-inositol 3-phosphate(2-) => myo-inositol + phosphate  (cytosol)
   Genes: DJ41_RS11920
   Rhea 30742; KEGG R01187; MetaNetX MNXR101574

16. D-2,3-Dikety 4-deoxy-epi-inisitol dehydratase, EC 3.7.1.22
   D-2,3-Diketo 4-deoxy-epi-inositol + H2O => 5-Deoxy glucuronic acid + H+  (cytosol)
   Genes: Bacillus_subtilis_B_1__.RAST.CDS.230
   MetaNetX MNXR75503

17. 5-deoxy-glucuronate isomerase (EC 5.3.1.-), EC 5.3.1.30
   5-Deoxy glucuronic acid => 2-deoxy-5-keto-D-gluconic acid  (cytosol)
   Genes: Bacillus_subtilis_B_1__.RAST.CDS.228
   MetaNetX MNXR18179

18. 5-deoxy-glucuronate isomerase (EC 5.3.1.-), EC 5.3.1.30
   2-deoxy-5-keto-D-gluconic acid => 5-Deoxy glucuronic acid  (cytosol)
   Genes: Bacillus_subtilis_B_1__.RAST.CDS.228
   MetaNetX MNXR18179

19. Phosphatidylinositol-3, 4, 5-Trisphosphate 3-Phosphatase, EC 3.1.3.67
   H2O + 1-phosphatidyl-1D-myo-inositol 3,4-bisphosphate(5-) => 1-phosphatidyl-1D-myo-inositol 4-phosphate(3-) + phosphate  (cytosol)
   Genes: YP_003612920.1

20. ATP:1-phosphatidyl-1D-myo-inositol-4-phosphate 5-phosphotransferase
   ATP + 1-phosphatidyl-1D-myo-inositol 4-phosphate(3-) => ADP + H+ + phosphatidylinositol 4,5-bisphosphate  (cytosol)
   Genes: WP_005087029.1

21. ATP:1-phosphatidyl-1D-myo-inositol-4-phosphate 5-phosphotransferase
   ADP + H+ + phosphatidylinositol 4,5-bisphosphate => ATP + 1-phosphatidyl-1D-myo-inositol 4-phosphate(3-)  (cytosol)
   Genes: WP_005087029.1

22. Phosphatidylinositol-3,4,5-trisphosphate 3-phosphohydrolase
   phosphatidylinositol 4,5-bisphosphate + phosphate => H2O + 1-phosphatidyl-1D-myo-inositol 3,4,5-trisphosphate(7-)  (cytosol)
   Genes: YP_003613720.1

23. Phosphatidylinositol-3,4,5-trisphosphate 3-phosphohydrolase
   H2O + 1-phosphatidyl-1D-myo-inositol 3,4,5-trisphosphate(7-) => phosphatidylinositol 4,5-bisphosphate + phosphate  (cytosol)
   Genes: YP_003613720.1

24. Inositol-1, 3-Bisphosphate 3-Phosphatase, EC 3.1.3.64
   H2O + 1D-myo-Inositol 1,3-bisphosphate => 1D-myo-inositol 1-phosphate(2-) + phosphate  (cytosol)
   Genes: YP_003612920.1
   MetaNetX MNXR101563

25. Inositol-1, 4, 5-Trisphosphate 5-Phosphatase
   H2O + 1D-myo-inositol 1,4,5-trisphosphate(6-) => (1R,2R,3R,4R,5R,6S)-2,3,5,6-tetrahydroxy-4-(phosphonatooxy)cyclohexyl phosphate + phosphate  (cytosol)
   Genes: WP_000589409.1
   MetaNetX MNXR101565

Subsystem: Inositol phosphate metabolism